Drug metabolism - cytochrome P450 in [Clostridium] sp. CAG:299 (metagenomic species pangenome msp_0186)
Subsystem of Gut microbiome atlas model msp_0186, a genome-scale metabolic model of [Clostridium] sp. CAG:299 (metagenomic species pangenome msp_0186). It holds 4 reactions.
The model file names no subsystems; reactions are grouped by the subsystem or pathway that their identifiers have in BiGG, VMH, KEGG or MetaCyc, so a group may be only a fragment of its pathway.

1. aldophosphamide:glutathione R-transferase, EC 2.5.1.18
   GSH + Aldophosphamide <=> H2O + 4-Glutathionyl cyclophosphamide  (cytosol)

2. alcophosphamide:NAD+ oxidoreductase, EC 1.1.1.1
   NADH + H+ + Aldophosphamide <=> NAD + Alcophosphamide  (cytosol)

3. 2-phenyl-1,3-propanediol monocarbamate:NAD+ oxidoreductase, EC 1.1.1.1
   NADH + H+ + 3-Carbamoyl-2-phenylpropionaldehyde => NAD + 2-Phenyl-1,3-propanediol monocarbamate  (cytosol)

4. 4-hydroxy-5-phenyltetrahydro-1,3-oxazin-2-one:NAD+ oxidoreductase, EC 1.1.1.1
   NADH + H+ + 5-Phenyl-1,3-oxazinane-2,4-dione => NAD + 4-Hydroxy-5-phenyltetrahydro-1,3-oxazin-2-one  (cytosol)